A KEGG organism pathway
Organism: Pseudomonas aeruginosa PAO1-VE2 (Prokaryotes > Bacteria > other Gammaproteobacteria > Pseudomonas) (part 1 of 3)
Projected from a reference pathway through KEGG orthologs, so not all of it need apply to this organism.

## Reaction sequence 1
1) Pyruvate <=> (S)-2-Acetolactate. (S)-2-Acetolactate + CO2 <=> 2 Pyruvate (R00226, EC 2.2.1.6). Catalysed by acetolactate synthase I/II/III large subunit: N296_1458, N296_2099, N296_3629, N296_4312, ilvB (N296_4859); acetolactate synthase I/III small subunit: ilvN (N296_4858).
2) (S)-2-Acetolactate <=> 3-Hydroxy-3-methyl-2-oxobutanoic acid (R05071, EC 1.1.1.86). Catalysed by ketol-acid reductoisomerase: ilvC (N296_4857).
3) 3-Hydroxy-3-methyl-2-oxobutanoic acid <=> (R)-2,3-Dihydroxy-3-methylbutanoate. (R)-2,3-Dihydroxy-3-methylbutanoate + NADP+ <=> 3-Hydroxy-3-methyl-2-oxobutanoic acid + NADPH + H+ (R04440, EC 1.1.1.86). Catalysed by ketol-acid reductoisomerase: ilvC.
* Alternative to steps 2-3: (S)-2-Acetolactate => (R)-2,3-Dihydroxy-3-methylbutanoate. (R)-2,3-Dihydroxy-3-methylbutanoate + NADP+ <=> (S)-2-Acetolactate + NADPH + H+ (R04439, EC 1.1.1.86). Catalysed by ketol-acid reductoisomerase: ilvC.
4) (R)-2,3-Dihydroxy-3-methylbutanoate <=> 3-Methyl-2-oxobutanoic acid. (R)-2,3-Dihydroxy-3-methylbutanoate <=> 3-Methyl-2-oxobutanoic acid + H2O (R04441, EC 4.2.1.9). Catalysed by dihydroxy-acid dehydratase: ilvD (N296_362).
5) 3-Methyl-2-oxobutanoic acid <=> L-Valine. L-Valine + 2-Oxoglutarate <=> 3-Methyl-2-oxobutanoic acid + L-Glutamate (R01214, EC 2.6.1.42). Catalysed by branched-chain amino acid aminotransferase: ilvE (N296_5186).
6) New starting compound: 2-Oxobutanoate <=> (S)-2-Aceto-2-hydroxybutanoate. Pyruvate + 2-Oxobutanoate <=> (S)-2-Aceto-2-hydroxybutanoate + CO2 (R08648, EC 2.2.1.6). Catalysed by acetolactate synthase I/II/III large subunit: N296_1458, N296_2099, N296_3629, N296_4312, ilvB; acetolactate synthase I/III small subunit: ilvN.
7) (S)-2-Aceto-2-hydroxybutanoate <=> (R)-3-Hydroxy-3-methyl-2-oxopentanoate (R05069, EC 1.1.1.86). Catalysed by ketol-acid reductoisomerase: ilvC.
8) (R)-3-Hydroxy-3-methyl-2-oxopentanoate <=> (R)-2,3-Dihydroxy-3-methylpentanoate. (R)-2,3-Dihydroxy-3-methylpentanoate + NADP+ <=> (R)-3-Hydroxy-3-methyl-2-oxopentanoate + NADPH + H+ (R05068, EC 1.1.1.86). Catalysed by ketol-acid reductoisomerase: ilvC.
9) (R)-2,3-Dihydroxy-3-methylpentanoate <=> (S)-3-Methyl-2-oxopentanoic acid. (R)-2,3-Dihydroxy-3-methylpentanoate <=> (S)-3-Methyl-2-oxopentanoic acid + H2O (R05070, EC 4.2.1.9). Catalysed by dihydroxy-acid dehydratase: ilvD.
10) (S)-3-Methyl-2-oxopentanoic acid <=> L-Isoleucine. L-Isoleucine + 2-Oxoglutarate <=> (S)-3-Methyl-2-oxopentanoic acid + L-Glutamate (R02199, EC 2.6.1.42). Catalysed by branched-chain amino acid aminotransferase: ilvE.

## Reaction sequence 2
1) 5-Phospho-alpha-D-ribose 1-diphosphate <=> 1-(5-Phospho-D-ribosyl)-ATP. 1-(5-Phospho-D-ribosyl)-ATP + Diphosphate <=> ATP + 5-Phospho-alpha-D-ribose 1-diphosphate (R01071, EC 2.4.2.17). Catalysed by ATP phosphoribosyltransferase: hisG (N296_4594); ATP phosphoribosyltransferase regulatory subunit: hisZ (N296_5111).
2) 1-(5-Phospho-D-ribosyl)-ATP <=> Phosphoribosyl-AMP. 1-(5-Phospho-D-ribosyl)-ATP + H2O <=> Phosphoribosyl-AMP + Diphosphate (R04035, EC 3.6.1.31). Catalysed by phosphoribosyl-ATP pyrophosphohydrolase: hisE (N296_5240).
3) Phosphoribosyl-AMP <=> 5-(5-Phospho-D-ribosylaminoformimino)-1-(5-phosphoribosyl)-imidazole-4-carboxamide. Phosphoribosyl-AMP + H2O <=> 5-(5-Phospho-D-ribosylaminoformimino)-1-(5-phosphoribosyl)-imidazole-4-carboxamide (R04037, EC 3.5.4.19). Catalysed by phosphoribosyl-AMP cyclohydrolase: N296_5239.
4) 5-(5-Phospho-D-ribosylaminoformimino)-1-(5-phosphoribosyl)-imidazole-4-carboxamide <=> N-(5'-Phospho-D-1'-ribulosylformimino)-5-amino-1-(5''-phospho-D-ribosyl)-4-imidazolecarboxamide (R04640, EC 5.3.1.16). Catalysed by phosphoribosylformimino-5-aminoimidazole carboxamide ribotide isomerase: hisA (N296_5314).
5) N-(5'-Phospho-D-1'-ribulosylformimino)-5-amino-1-(5''-phospho-D-ribosyl)-4-imidazolecarboxamide <=> D-erythro-1-(Imidazol-4-yl)glycerol 3-phosphate. N-(5'-Phospho-D-1'-ribulosylformimino)-5-amino-1-(5''-phospho-D-ribosyl)-4-imidazolecarboxamide + L-Glutamine <=> D-erythro-1-(Imidazol-4-yl)glycerol 3-phosphate + 1-(5'-Phosphoribosyl)-5-amino-4-imidazolecarboxamide + L-Glutamate (R04558, EC 4.3.2.10). Catalysed by imidazole glycerol-phosphate synthase subunit HisF: wbuZ (N296_3263), hisF (N296_5313); imidazole glycerol-phosphate synthase subunit HisH: hisH (N296_5316).
6) D-erythro-1-(Imidazol-4-yl)glycerol 3-phosphate <=> 3-(Imidazol-4-yl)-2-oxopropyl phosphate. D-erythro-1-(Imidazol-4-yl)glycerol 3-phosphate <=> 3-(Imidazol-4-yl)-2-oxopropyl phosphate + H2O (R03457, EC 4.2.1.19). Catalysed by imidazoleglycerol-phosphate dehydratase: N296_5317.
7) 3-(Imidazol-4-yl)-2-oxopropyl phosphate <=> L-Histidinol phosphate. L-Histidinol phosphate + 2-Oxoglutarate <=> 3-(Imidazol-4-yl)-2-oxopropyl phosphate + L-Glutamate (R03243, EC 2.6.1.9). Catalysed by histidinol-phosphate aminotransferase: N296_2603, hisC (N296_3276), hisC (N296_4592).
8) L-Histidinol phosphate <=> L-Histidinol. L-Histidinol phosphate + H2O <=> L-Histidinol + Orthophosphate (R03013, EC 3.1.3.15). Catalysed by histidinol-phosphatase: N296_1183, N296_344.
9) L-Histidinol <=> L-Histidinal. L-Histidinol + NAD+ <=> L-Histidinal + NADH + H+ (R03012, EC 1.1.1.23). Catalysed by histidinol dehydrogenase: hisD (N296_4593).
10) L-Histidinal <=> L-Histidine. L-Histidinal + H2O + NAD+ <=> L-Histidine + NADH + H+ (R01163, EC 1.1.1.23). Catalysed by histidinol dehydrogenase: hisD.

## Reaction sequence 3
1) L-Glutamate <=> L-Glutamyl-tRNA(Glu). tRNA(Glu) + L-Glutamate + ATP <=> L-Glutamyl-tRNA(Glu) + Diphosphate + AMP (R05578, EC 6.1.1.17). Catalysed by glutamyl-tRNA synthetase: gltX (N296_3247).
2) L-Glutamyl-tRNA(Glu) <=> (S)-4-Amino-5-oxopentanoate. L-Glutamyl-tRNA(Glu) + NADPH + H+ <=> (S)-4-Amino-5-oxopentanoate + tRNA(Glu) + NADP+ (R04109, EC 1.2.1.70). Catalysed by glutamyl-tRNA reductase: hemA (N296_4821).
3) (S)-4-Amino-5-oxopentanoate <=> 5-Aminolevulinate. 5-Aminolevulinate <=> (S)-4-Amino-5-oxopentanoate (R02272, EC 5.4.3.8). Catalysed by glutamate-1-semialdehyde 2,1-aminomutase: hemL (N296_4107), N296_4218, N296_5710.
4) 5-Aminolevulinate <=> Porphobilinogen. 2 5-Aminolevulinate <=> Porphobilinogen + 2 H2O (R00036, EC 4.2.1.24). Catalysed by porphobilinogen synthase: hemB (N296_5422).
5) Porphobilinogen <=> Hydroxymethylbilane. 4 Porphobilinogen + H2O <=> Hydroxymethylbilane + 4 Ammonia (R00084, EC 2.5.1.61). Catalysed by hydroxymethylbilane synthase: hemC (N296_5440).
6) Hydroxymethylbilane <=> Uroporphyrinogen III. Hydroxymethylbilane <=> Uroporphyrinogen III + H2O (R03165, EC 4.2.1.75). Catalysed by uroporphyrinogen-III synthase: N296_5439.
7) Uroporphyrinogen III <=> Coproporphyrinogen III. Uroporphyrinogen III <=> Coproporphyrinogen III + 4 CO2 (R03197, EC 4.1.1.37). Catalysed by uroporphyrinogen decarboxylase: hemE (N296_5207).
8) Coproporphyrinogen III <=> Protoporphyrinogen IX. Coproporphyrinogen III + Oxygen <=> Protoporphyrinogen IX + 2 CO2 + 2 H2O (R03220, EC 1.3.3.3). Catalysed by coproporphyrinogen III oxidase: hemF (N296_24). Alternatively: Coproporphyrinogen III + 2 S-Adenosyl-L-methionine <=> Protoporphyrinogen IX + 2 CO2 + 2 L-Methionine + 2 5'-Deoxyadenosine (R06895, EC 1.3.98.3). Catalysed by oxygen-independent coproporphyrinogen III oxidase: hemN (N296_1588).
9) Protoporphyrinogen IX => Protoporphyrin. Protoporphyrinogen IX + 3 Acceptor <=> Protoporphyrin + 3 Reduced acceptor (R12605, EC 1.3.99.-). Catalysed by protoporphyrinogen IX oxidase: N296_675.
10) Protoporphyrin <=> Heme. Protoporphyrin + Fe2+ <=> Heme + 2 H+ (R00310, EC 4.98.1.1). Catalysed by protoporphyrin/coproporphyrin ferrochelatase: hemH (N296_4810).

## Reaction sequence 4
1) GTP <=> 2,5-Diamino-6-(5-phospho-D-ribosylamino)pyrimidin-4(3H)-one. GTP + 4 H2O <=> Formate + 2,5-Diamino-6-(5-phospho-D-ribosylamino)pyrimidin-4(3H)-one + 2 Orthophosphate (R00425, EC 3.5.4.25). Catalysed by GTP cyclohydrolase II: ribA (N296_4176); 3,4-dihydroxy 2-butanone 4-phosphate synthase / GTP cyclohydrolase II: ribB (N296_4183).
2) 2,5-Diamino-6-(5-phospho-D-ribosylamino)pyrimidin-4(3H)-one <=> 5-Amino-6-(5'-phosphoribosylamino)uracil. 2,5-Diamino-6-(5-phospho-D-ribosylamino)pyrimidin-4(3H)-one + H2O <=> 5-Amino-6-(5'-phosphoribosylamino)uracil + Ammonia (R03459, EC 3.5.4.26). Catalysed by diaminohydroxyphosphoribosylaminopyrimidine deaminase / 5-amino-6-(5-phosphoribosylamino)uracil reductase: ribD (N296_4185).
3) 5-Amino-6-(5'-phosphoribosylamino)uracil <=> 5-Amino-6-(5'-phospho-D-ribitylamino)uracil. 5-Amino-6-(5'-phospho-D-ribitylamino)uracil + NADP+ <=> 5-Amino-6-(5'-phosphoribosylamino)uracil + NADPH + H+ (R03458, EC 1.1.1.193). Catalysed by diaminohydroxyphosphoribosylaminopyrimidine deaminase / 5-amino-6-(5-phosphoribosylamino)uracil reductase: ribD.
4) 5-Amino-6-(5'-phospho-D-ribitylamino)uracil <=> 5-Amino-6-(1-D-ribitylamino)uracil. 5-Amino-6-(5'-phospho-D-ribitylamino)uracil + H2O <=> 5-Amino-6-(1-D-ribitylamino)uracil + Orthophosphate (R07280, EC 3.1.3.104). Catalysed by FMN hydrolase / 5-amino-6-(5-phospho-D-ribitylamino)uracil phosphatase: N296_5461.
5) New starting compound: D-Ribulose 5-phosphate <=> L-3,4-Dihydroxybutan-2-one 4-phosphate. D-Ribulose 5-phosphate <=> L-3,4-Dihydroxybutan-2-one 4-phosphate + Formate (R07281, EC 4.1.99.12). Catalysed by 3,4-dihydroxy 2-butanone 4-phosphate synthase / GTP cyclohydrolase II: ribB.
6) 5-Amino-6-(1-D-ribitylamino)uracil + L-3,4-Dihydroxybutan-2-one 4-phosphate <=> 6,7-Dimethyl-8-(D-ribityl)lumazine. 5-Amino-6-(1-D-ribitylamino)uracil + L-3,4-Dihydroxybutan-2-one 4-phosphate <=> 6,7-Dimethyl-8-(D-ribityl)lumazine + 2 H2O + Orthophosphate (R04457, EC 2.5.1.78). Catalysed by 6,7-dimethyl-8-ribityllumazine synthase: ribH (N296_4182).
7) 6,7-Dimethyl-8-(D-ribityl)lumazine <=> Riboflavin. 2 6,7-Dimethyl-8-(D-ribityl)lumazine <=> Riboflavin + 5-Amino-6-(1-D-ribitylamino)uracil (R00066, EC 2.5.1.9). Catalysed by riboflavin synthase: ribE (N296_4184).
8) Riboflavin <=> FMN. ATP + Riboflavin <=> ADP + FMN (R00549, EC 2.7.1.26). Catalysed by riboflavin kinase / FMN adenylyltransferase: ribF (N296_4711).
9) FMN <=> FAD. ATP + FMN <=> Diphosphate + FAD (R00161, EC 2.7.7.2). Catalysed by riboflavin kinase / FMN adenylyltransferase: ribF.

## Reaction sequence 5
1) Chorismate <=> 4-Hydroxybenzoate. 4-Hydroxybenzoate + Pyruvate <=> Chorismate (R01302, EC 4.1.3.40). Catalysed by chorismate lyase: N296_5537.
2) 4-Hydroxybenzoate + all-trans-Polyprenyl diphosphate <=> 4-Hydroxy-3-polyprenylbenzoate. all-trans-Polyprenyl diphosphate + 4-Hydroxybenzoate <=> 4-Hydroxy-3-polyprenylbenzoate + Diphosphate (R05000, EC 2.5.1.39). Catalysed by 4-hydroxybenzoate polyprenyltransferase: ubiA (N296_5538).
3) 4-Hydroxy-3-polyprenylbenzoate <=> 2-Polyprenylphenol. 2-Polyprenylphenol + CO2 <=> 4-Hydroxy-3-polyprenylbenzoate (R04985, EC 4.1.1.98). Catalysed by 4-hydroxy-3-polyprenylbenzoate decarboxylase: ubiD (N296_5416); flavin prenyltransferase: N296_4148.
4) 2-Polyprenylphenol <=> 2-Polyprenyl-6-hydroxyphenol. 2-Polyprenylphenol + NADPH + H+ + Oxygen <=> 2-Polyprenyl-6-hydroxyphenol + NADP+ + H2O (R08768, EC 1.14.13.240). Catalysed by 2-polyprenylphenol 6-hydroxylase: N296_5399.
5) 2-Polyprenyl-6-hydroxyphenol <=> 2-Polyprenyl-6-methoxyphenol. 2-Polyprenyl-6-hydroxyphenol + S-Adenosyl-L-methionine <=> 2-Polyprenyl-6-methoxyphenol + S-Adenosyl-L-homocysteine (R08769, EC 2.1.1.222). Catalysed by 2-polyprenyl-6-hydroxyphenyl methylase / 3-demethylubiquinone-9 3-methyltransferase: ubiG (N296_3282).
6) 2-Polyprenyl-6-methoxyphenol <=> 2-Methoxy-6-all-trans-polyprenyl-1,4-benzoquinol. 2-Polyprenyl-6-methoxyphenol + Oxygen <=> 2-Methoxy-6-all-trans-polyprenyl-1,4-benzoquinol + H2O (R12658, EC 1.14.13.-). Catalysed by 2-octaprenyl-6-methoxyphenol hydroxylase: ubiH (N296_5401).
7) 2-Methoxy-6-all-trans-polyprenyl-1,4-benzoquinol <=> 5-Methoxy-2-methyl-3-(all-trans-polyprenyl)benzene-1,4-diol. S-Adenosyl-L-methionine + 2-Methoxy-6-all-trans-polyprenyl-1,4-benzoquinol <=> S-Adenosyl-L-homocysteine + 5-Methoxy-2-methyl-3-(all-trans-polyprenyl)benzene-1,4-diol (R09737, EC 2.1.1.201). Catalysed by demethylmenaquinone methyltransferase / 2-methoxy-6-polyprenyl-1,4-benzoquinol methylase: N296_5236.
8) 5-Methoxy-2-methyl-3-(all-trans-polyprenyl)benzene-1,4-diol <=> 3-Demethylubiquinol. 5-Methoxy-2-methyl-3-(all-trans-polyprenyl)benzene-1,4-diol + Reduced acceptor + Oxygen <=> 3-Demethylubiquinol + Acceptor + H2O (R12067, EC 1.14.99.60). Catalysed by 3-demethoxyubiquinol 3-hydroxylase: coq7 (N296_669).
9) 3-Demethylubiquinol <=> Ubiquinol. S-Adenosyl-L-methionine + 3-Demethylubiquinol <=> S-Adenosyl-L-homocysteine + Ubiquinol (R12657, EC 2.1.1.64). Catalysed by 2-polyprenyl-6-hydroxyphenyl methylase / 3-demethylubiquinone-9 3-methyltransferase: ubiG.

## Reaction sequence 6
1) L-Glutamyl-tRNA(Glu) <=> (S)-4-Amino-5-oxopentanoate. Reaction R04109 (hemA), as in step 2 of reaction sequence 3.
2) (S)-4-Amino-5-oxopentanoate <=> 5-Aminolevulinate. Reaction R02272 (hemL, N296_4218, N296_5710), as in step 3 of reaction sequence 3.
3) 5-Aminolevulinate <=> Porphobilinogen. Reaction R00036 (hemB), as in step 4 of reaction sequence 3.
4) Porphobilinogen <=> Hydroxymethylbilane. Reaction R00084 (hemC), as in step 5 of reaction sequence 3.
5) Hydroxymethylbilane <=> Uroporphyrinogen III. Reaction R03165 (N296_5439), as in step 6 of reaction sequence 3.
6) Uroporphyrinogen III <=> Precorrin 2. 2 S-Adenosyl-L-methionine + Uroporphyrinogen III <=> 2 S-Adenosyl-L-homocysteine + Precorrin 2 (R03194, EC 2.1.1.107). Catalysed by uroporphyrin-III C-methyltransferase / precorrin-2 dehydrogenase / sirohydrochlorin ferrochelatase: cobA (N296_2691); uroporphyrin-III C-methyltransferase: cobA (N296_1826), cobA (N296_522); uroporphyrin-III C-methyltransferase: N296_5438.
7) Precorrin 2 <=> Sirohydrochlorin. Precorrin 2 + NAD+ <=> Sirohydrochlorin + NADH + H+ (R03947, EC 1.3.1.76). Catalysed by uroporphyrin-III C-methyltransferase / precorrin-2 dehydrogenase / sirohydrochlorin ferrochelatase: cobA.
8) Sirohydrochlorin <=> Siroheme. Siroheme + 2 H+ <=> Fe2+ + Sirohydrochlorin (R02864, EC 4.99.1.4). Catalysed by uroporphyrin-III C-methyltransferase / precorrin-2 dehydrogenase / sirohydrochlorin ferrochelatase: cobA.

## Reaction sequence 7
1) Chorismate <=> 2-Amino-2-deoxyisochorismate. 2-Amino-2-deoxyisochorismate + L-Glutamate <=> Chorismate + L-Glutamine (R08956, EC 2.6.1.86). Catalysed by 2-amino-4-deoxychorismate synthase: N296_1963, N296_4346.
2) 2-Amino-2-deoxyisochorismate <=> (5S,6S)-6-Amino-5-hydroxycyclohexa-1,3-diene-1-carboxylate. 2-Amino-2-deoxyisochorismate + H2O <=> (5S,6S)-6-Amino-5-hydroxycyclohexa-1,3-diene-1-carboxylate + Pyruvate (R11463, EC 3.3.2.15). Catalysed by trans-2,3-dihydro-3-hydroxyanthranilic acid synthase: N296_1962, N296_4345.
3) (5S,6S)-6-Amino-5-hydroxycyclohexa-1,3-diene-1-carboxylate <=> (1R,6S)-6-Amino-5-oxocyclohex-2-ene-1-carboxylate (R09707, EC 5.3.3.17). Catalysed by trans-2,3-dihydro-3-hydroxyanthranilate isomerase: phzF (N296_1964), phzF (N296_4347), N296_4879.
4) (1R,6S)-6-Amino-5-oxocyclohex-2-ene-1-carboxylate <=> (1R,5aS,6R)-4a-Hydroxy-1,4,4a,5,5a,6,9,10a-octahydrophenazine-1,6-dicarboxylate. 2 (1R,6S)-6-Amino-5-oxocyclohex-2-ene-1-carboxylate <=> (1R,5aS,6R)-4a-Hydroxy-1,4,4a,5,5a,6,9,10a-octahydrophenazine-1,6-dicarboxylate + H2O (R11568). Catalysed by phenazine biosynthesis protein: phzB2 (N296_1959), phzB2 (N296_1960), phzB2 (N296_4342), phzB2 (N296_4343).
5) (1R,5aS,6R)-4a-Hydroxy-1,4,4a,5,5a,6,9,10a-octahydrophenazine-1,6-dicarboxylate <=> (1R,6R)-1,4,5,5a,6,9-Hexahydrophenazine-1,6-dicarboxylate. (1R,5aS,6R)-4a-Hydroxy-1,4,4a,5,5a,6,9,10a-octahydrophenazine-1,6-dicarboxylate <=> (1R,6R)-1,4,5,5a,6,9-Hexahydrophenazine-1,6-dicarboxylate + H2O (R11569). Catalysed by phenazine biosynthesis protein: phzB2.
6) (1R,6R)-1,4,5,5a,6,9-Hexahydrophenazine-1,6-dicarboxylate => (1R,10aS)-1,4,10,10a-Tetrahydrophenazine-1-carboxylate. (1R,6R)-1,4,5,5a,6,9-Hexahydrophenazine-1,6-dicarboxylate + Oxygen <=> (1R,10aS)-1,4,10,10a-Tetrahydrophenazine-1-carboxylate + Hydrogen peroxide + CO2 (R11570). Non-enzymatic.
7) (1R,10aS)-1,4,10,10a-Tetrahydrophenazine-1-carboxylate <=> (10aS)-10,10a-Dihydrophenazine-1-carboxylate. (1R,10aS)-1,4,10,10a-Tetrahydrophenazine-1-carboxylate + Oxygen <=> (10aS)-10,10a-Dihydrophenazine-1-carboxylate + Hydrogen peroxide (R11491, EC 1.10.3.16). Catalysed by dihydrophenazinedicarboxylate synthase: pdxH (N296_1965), pdxH (N296_4348).
8) (10aS)-10,10a-Dihydrophenazine-1-carboxylate <=> 5,10-Dihydrophenazine-1-carboxylate (R11576). Non-enzymatic.
9) 5,10-Dihydrophenazine-1-carboxylate => Phenazine-1-carboxylate. 5,10-Dihydrophenazine-1-carboxylate + Oxygen <=> Phenazine-1-carboxylate + Hydrogen peroxide (R11577). Non-enzymatic.
10) Phenazine-1-carboxylate <=> 5-Methylphenazine-1-carboxylate. S-Adenosyl-L-methionine + Phenazine-1-carboxylate + H+ <=> S-Adenosyl-L-homocysteine + 5-Methylphenazine-1-carboxylate (R11533, EC 2.1.1.327). Catalysed by phenazine-1-carboxylate N-methyltransferase: N296_4341.
11) 5-Methylphenazine-1-carboxylate <=> Pyocyanine. 5-Methylphenazine-1-carboxylate + NADH + Oxygen <=> Pyocyanine + NAD+ + CO2 + H2O (R11346, EC 1.14.13.218). Catalysed by 5-methylphenazine-1-carboxylate 1-monooxygenase: N296_4349.

## Reaction sequence 8
1) Chorismate <=> 4-Hydroxybenzoate. Reaction R01302 (N296_5537), as in step 1 of reaction sequence 5.
2) 4-Hydroxybenzoate + all-trans-Polyprenyl diphosphate <=> 4-Hydroxy-3-polyprenylbenzoate. Reaction R05000 (ubiA), as in step 2 of reaction sequence 5.
3) 4-Hydroxy-3-polyprenylbenzoate <=> 2-Polyprenylphenol. Reaction R04985 (ubiD, N296_4148), as in step 3 of reaction sequence 5.
4) 2-Polyprenylphenol <=> 2-Polyprenyl-6-hydroxyphenol. 2-Polyprenylphenol + Prephenate + Acceptor <=> 2-Polyprenyl-6-hydroxyphenol + Phenylpyruvate + CO2 + Reduced acceptor (R13439, EC 1.97.1.15). Catalysed by 2-(all-trans-polyprenyl)phenol 6-hydroxylase (prephenate) UbiU: N296_4042; 2-(all-trans-polyprenyl)phenol 6-hydroxylase (prephenate) UbiV: N296_4041.
5) 2-Polyprenyl-6-hydroxyphenol <=> 2-Polyprenyl-6-methoxyphenol. Reaction R08769 (ubiG), as in step 5 of reaction sequence 5.
6) 2-Polyprenyl-6-methoxyphenol <=> 2-Methoxy-6-all-trans-polyprenyl-1,4-benzoquinol. 2-Polyprenyl-6-methoxyphenol + Prephenate + Acceptor <=> 2-Methoxy-6-all-trans-polyprenyl-1,4-benzoquinol + Phenylpyruvate + CO2 + Reduced acceptor (R13440, EC 1.97.1.15). Catalysed by 2-(all-trans-polyprenyl)phenol 6-hydroxylase (prephenate) UbiU: N296_4042; 2-(all-trans-polyprenyl)phenol 6-hydroxylase (prephenate) UbiV: N296_4041.
7) 2-Methoxy-6-all-trans-polyprenyl-1,4-benzoquinol <=> 5-Methoxy-2-methyl-3-(all-trans-polyprenyl)benzene-1,4-diol. Reaction R09737 (N296_5236), as in step 7 of reaction sequence 5.
8) 5-Methoxy-2-methyl-3-(all-trans-polyprenyl)benzene-1,4-diol <=> 3-Demethylubiquinol. 5-Methoxy-2-methyl-3-(all-trans-polyprenyl)benzene-1,4-diol + Prephenate + Acceptor <=> 3-Demethylubiquinol + Phenylpyruvate + CO2 + Reduced acceptor (R13441, EC 1.97.1.15). Catalysed by 2-(all-trans-polyprenyl)phenol 6-hydroxylase (prephenate) UbiU: N296_4042; 2-(all-trans-polyprenyl)phenol 6-hydroxylase (prephenate) UbiV: N296_4041.
9) 3-Demethylubiquinol <=> Ubiquinol. Reaction R12657 (ubiG), as in step 9 of reaction sequence 5.

## Reaction sequence 9
1) Anthranilate <=> Anthraniloyl-CoA. ATP + Anthranilate + CoA <=> AMP + Diphosphate + Anthraniloyl-CoA (R00982, EC 6.2.1.32). Catalysed by anthranilate-CoA ligase: N296_1029.
2) Anthraniloyl-CoA <=> S-Anthraniloyl-L-cysteinyl-protein. Anthraniloyl-CoA + L-Cysteinyl-protein <=> S-Anthraniloyl-L-cysteinyl-protein + CoA (R11586, EC 2.3.1.262). Catalysed by anthraniloyl-CoA anthraniloyltransferase: pqsD (N296_1032).
3) S-Anthraniloyl-L-cysteinyl-protein <=> (2-Aminobenzoyl)acetyl-CoA. S-Anthraniloyl-L-cysteinyl-protein + Malonyl-CoA <=> (2-Aminobenzoyl)acetyl-CoA + CO2 + S-Anthraniloyl-L-cysteinyl-protein (R11587, EC 2.3.1.262). Catalysed by anthraniloyl-CoA anthraniloyltransferase: pqsD.
4) (2-Aminobenzoyl)acetyl-CoA <=> (2-Aminobenzoyl)acetate. (2-Aminobenzoyl)acetyl-CoA + H2O <=> (2-Aminobenzoyl)acetate + CoA (R11542, EC 3.1.2.32). Catalysed by 2-aminobenzoylacetyl-CoA thioesterase: N296_1033.
5) New starting compound: Octanoyl-CoA <=> S-Octanoyl-L-cysteinyl-protein. Octanoyl-CoA + L-Cysteinyl-protein <=> S-Octanoyl-L-cysteinyl-protein + CoA (R10590, EC 2.3.1.230). Catalysed by 2-heptyl-4(1H)-quinolone synthase subunit PqsB: N296_1030; 2-heptyl-4(1H)-quinolone synthase subunit PqsC: N296_1031.
6) S-Octanoyl-L-cysteinyl-protein + (2-Aminobenzoyl)acetate <=> 1-(2-Aminophenyl)decane-1,3-dione. S-Octanoyl-L-cysteinyl-protein + (2-Aminobenzoyl)acetate <=> 1-(2-Aminophenyl)decane-1,3-dione + CO2 + L-Cysteinyl-protein (R11589, EC 2.3.1.230). Catalysed by 2-heptyl-4(1H)-quinolone synthase subunit PqsB: N296_1030; 2-heptyl-4(1H)-quinolone synthase subunit PqsC: N296_1031.
7) 1-(2-Aminophenyl)decane-1,3-dione <=> 2-Heptyl-4(1H)-quinolone. 1-(2-Aminophenyl)decane-1,3-dione <=> 2-Heptyl-4(1H)-quinolone + H2O (R11590, EC 2.3.1.230). Catalysed by 2-heptyl-4(1H)-quinolone synthase subunit PqsB: N296_1030; 2-heptyl-4(1H)-quinolone synthase subunit PqsC: N296_1031.
8) 2-Heptyl-4(1H)-quinolone <=> 2-Heptyl-3-hydroxy-quinolone. 2-Heptyl-4(1H)-quinolone + NADH + H+ + Oxygen <=> 2-Heptyl-3-hydroxy-quinolone + NAD+ + H2O (R10467, EC 1.14.13.182). Catalysed by 2-heptyl-3-hydroxy-4(1H)-quinolone synthase: N296_2666.

## Reaction sequence 10
1) Phosphoenolpyruvate + D-Erythrose 4-phosphate <=> 2-Dehydro-3-deoxy-D-arabino-heptonate 7-phosphate. Phosphoenolpyruvate + D-Erythrose 4-phosphate + H2O <=> 2-Dehydro-3-deoxy-D-arabino-heptonate 7-phosphate + Orthophosphate (R01826, EC 2.5.1.54). Catalysed by 3-deoxy-7-phosphoheptulonate synthase: N296_1798, N296_1961, N296_2945, N296_3047, N296_4344.
2) 2-Dehydro-3-deoxy-D-arabino-heptonate 7-phosphate <=> 3-Dehydroquinate. 2-Dehydro-3-deoxy-D-arabino-heptonate 7-phosphate <=> 3-Dehydroquinate + Orthophosphate (R03083, EC 4.2.3.4). Catalysed by 3-dehydroquinate synthase: aroB (N296_5211).
3) 3-Dehydroquinate <=> 3-Dehydroshikimate. 3-Dehydroquinate <=> 3-Dehydroshikimate + H2O (R03084, EC 4.2.1.10). Catalysed by 3-dehydroquinate dehydratase II: aroQ (N296_251), aroQ (N296_5016).
4) 3-Dehydroshikimate <=> Shikimate. Shikimate + NADP+ <=> 3-Dehydroshikimate + NADPH + H+ (R02413, EC 1.1.1.25). Catalysed by shikimate dehydrogenase: aroE (N296_25).
5) Shikimate <=> Shikimate 3-phosphate. ATP + Shikimate <=> ADP + Shikimate 3-phosphate (R02412, EC 2.7.1.71). Catalysed by shikimate kinase: N296_5212.
6) Shikimate 3-phosphate <=> 5-O-(1-Carboxyvinyl)-3-phosphoshikimate. Phosphoenolpyruvate + Shikimate 3-phosphate <=> Orthophosphate + 5-O-(1-Carboxyvinyl)-3-phosphoshikimate (R03460, EC 2.5.1.19). Catalysed by cyclohexadieny/prephenate dehydrogenase / 3-phosphoshikimate 1-carboxyvinyltransferase: aroA (N296_3275).
7) 5-O-(1-Carboxyvinyl)-3-phosphoshikimate <=> Chorismate. 5-O-(1-Carboxyvinyl)-3-phosphoshikimate <=> Chorismate + Orthophosphate (R01714, EC 4.2.3.5). Catalysed by chorismate synthase: aroC (N296_1727).

## Reaction sequence 11
1) Chorismate <=> Anthranilate. Chorismate + Ammonia <=> Anthranilate + Pyruvate + H2O (R00985, EC 4.1.3.27). Catalysed by anthranilate synthase component I: trpE (N296_1034), trpE (N296_624); anthranilate synthase component II: trpG (N296_1036), trpG (N296_663). Alternatively: Chorismate + L-Glutamine <=> Anthranilate + Pyruvate + L-Glutamate (R00986, EC 4.1.3.27). Catalysed by anthranilate synthase component I: trpE; anthranilate synthase component II: trpG.
2) Anthranilate <=> N-(5-Phospho-D-ribosyl)anthranilate. N-(5-Phospho-D-ribosyl)anthranilate + Diphosphate <=> Anthranilate + 5-Phospho-alpha-D-ribose 1-diphosphate (R01073, EC 2.4.2.18). Catalysed by anthranilate phosphoribosyltransferase: trpD (N296_664).
3) N-(5-Phospho-D-ribosyl)anthranilate <=> 1-(2-Carboxyphenylamino)-1-deoxy-D-ribulose 5-phosphate (R03509, EC 5.3.1.24). Catalysed by phosphoribosylanthranilate isomerase: N296_3222.
4) 1-(2-Carboxyphenylamino)-1-deoxy-D-ribulose 5-phosphate <=> Indoleglycerol phosphate. 1-(2-Carboxyphenylamino)-1-deoxy-D-ribulose 5-phosphate <=> Indoleglycerol phosphate + CO2 + H2O (R03508, EC 4.1.1.48). Catalysed by indole-3-glycerol phosphate synthase: N296_665.
5) Indoleglycerol phosphate <=> L-Tryptophan. L-Serine + Indoleglycerol phosphate <=> L-Tryptophan + D-Glyceraldehyde 3-phosphate + H2O (R02722, EC 4.2.1.20). Catalysed by tryptophan synthase alpha chain: trpA (N296_36); tryptophan synthase beta chain: trpB (N296_37).

## Reaction sequence 12
1) L-Aspartate <=> 4-Phospho-L-aspartate. ATP + L-Aspartate <=> ADP + 4-Phospho-L-aspartate (R00480, EC 2.7.2.4). Catalysed by aspartate kinase: N296_932.
2) 4-Phospho-L-aspartate <=> L-Aspartate 4-semialdehyde. L-Aspartate 4-semialdehyde + Orthophosphate + NADP+ <=> 4-Phospho-L-aspartate + NADPH + H+ (R02291, EC 1.2.1.11). Catalysed by aspartate-semialdehyde dehydrogenase: asd (N296_3226).
3) L-Aspartate 4-semialdehyde <=> L-Homoserine. L-Homoserine + NAD+ <=> L-Aspartate 4-semialdehyde + NADH + H+ (R01773, EC 1.1.1.3). Catalysed by homoserine dehydrogenase: N296_3860. Alternatively: L-Homoserine + NADP+ <=> L-Aspartate 4-semialdehyde + NADPH + H+ (R01775, EC 1.1.1.3). Catalysed by homoserine dehydrogenase: N296_3860.
4) L-Homoserine <=> O-Phospho-L-homoserine. ATP + L-Homoserine <=> ADP + O-Phospho-L-homoserine (R01771, EC 2.7.1.39). Catalysed by phosphoserine / homoserine phosphotransferase: thrH (N296_1805); homoserine kinase type II: thrB (N296_5682).
5) O-Phospho-L-homoserine <=> L-Threonine. O-Phospho-L-homoserine + H2O <=> L-Threonine + Orthophosphate (R01466, EC 4.2.3.1). Catalysed by threonine synthase: thrC (N296_3859).

## Reaction sequence 13
1) L-Valine <=> 3-Methyl-2-oxobutanoic acid. Reaction R01214 (ilvE), as in step 5 of reaction sequence 1.
2) 3-Methyl-2-oxobutanoic acid <=> 2-Dehydropantoate. 5,10-Methylenetetrahydrofolate + 3-Methyl-2-oxobutanoic acid + H2O <=> Tetrahydrofolate + 2-Dehydropantoate (R01226, EC 2.1.2.11). Catalysed by 3-methyl-2-oxobutanoate hydroxymethyltransferase: panB (N296_1643), panB (N296_4893).
3) 2-Dehydropantoate <=> (R)-Pantoate. (R)-Pantoate + NADP+ <=> 2-Dehydropantoate + NADPH + H+ (R02472, EC 1.1.1.169). Catalysed by 2-dehydropantoate 2-reductase: N296_1800, N296_4542.
4) New starting compound: L-Aspartate <=> beta-Alanine. L-Aspartate <=> beta-Alanine + CO2 (R00489, EC 4.1.1.11). Catalysed by aspartate 1-decarboxylase: panD (N296_4895).
5) (R)-Pantoate + beta-Alanine <=> Pantothenate. ATP + (R)-Pantoate + beta-Alanine <=> AMP + Diphosphate + Pantothenate (R02473, EC 6.3.2.1). Catalysed by pantoate--beta-alanine ligase: panC (N296_4894).

## Reaction sequence 14
1) 3-Methyl-2-oxobutanoic acid + Acetyl-CoA <=> alpha-Isopropylmalate. alpha-Isopropylmalate + CoA <=> Acetyl-CoA + 3-Methyl-2-oxobutanoic acid + H2O (R01213, EC 2.3.3.13). Catalysed by 2-isopropylmalate synthase: leuA (N296_3917).
2) alpha-Isopropylmalate <=> (2R,3S)-3-Isopropylmalate. alpha-Isopropylmalate <=> 2-Isopropylmaleate + H2O (R03968, EC 4.2.1.33). Catalysed by 3-isopropylmalate/(R)-2-methylmalate dehydratase large subunit: leuC (N296_3230); 3-isopropylmalate/(R)-2-methylmalate dehydratase small subunit: leuD (N296_3229). Then: (2R,3S)-3-Isopropylmalate <=> 2-Isopropylmaleate + H2O (R04001, EC 4.2.1.33). Catalysed by 3-isopropylmalate/(R)-2-methylmalate dehydratase large subunit: leuC; 3-isopropylmalate/(R)-2-methylmalate dehydratase small subunit: leuD.
3) (2R,3S)-3-Isopropylmalate => 4-Methyl-2-oxopentanoate. (2R,3S)-3-Isopropylmalate + NAD+ <=> (2S)-2-Isopropyl-3-oxosuccinate + NADH + H+ (R04426, EC 1.1.1.85). Catalysed by 3-isopropylmalate dehydrogenase: leuB (N296_3227). Then: 4-Methyl-2-oxopentanoate + CO2 <=> (2S)-2-Isopropyl-3-oxosuccinate (R01652). Non-enzymatic.

## Reaction sequence 15
1) D-Glucose 1-phosphate <=> dTDP-glucose. dTTP + D-Glucose 1-phosphate <=> Diphosphate + dTDP-glucose (R02328, EC 2.7.7.24). Catalysed by glucose-1-phosphate thymidylyltransferase: rfbA (N296_5340).
2) dTDP-glucose <=> dTDP-4-oxo-6-deoxy-D-glucose. dTDP-glucose <=> dTDP-4-oxo-6-deoxy-D-glucose + H2O (R06513, EC 4.2.1.46). Catalysed by dTDP-glucose 4,6-dehydratase: rfbB (N296_5338).
3) dTDP-4-oxo-6-deoxy-D-glucose <=> dTDP-4-dehydro-beta-L-rhamnose (R06514, EC 5.1.3.13). Catalysed by dTDP-4-dehydrorhamnose 3,5-epimerase: rfbC (N296_5341).
4) dTDP-4-dehydro-beta-L-rhamnose <=> dTDP-L-rhamnose. dTDP-L-rhamnose + NADP+ <=> dTDP-4-dehydro-beta-L-rhamnose + NADPH + H+ (R02777, EC 1.1.1.133). Catalysed by dTDP-4-dehydrorhamnose reductase: N296_4199, rfbD (N296_5339).

## Reaction sequence 16
1) Chorismate <=> Prephenate (R01715, EC 5.4.99.5). Catalysed by chorismate mutase: N296_5363; chorismate mutase / prephenate dehydratase: pheA (N296_3277).
2) Prephenate <=> Phenylpyruvate. Prephenate <=> Phenylpyruvate + H2O + CO2 (R01373, EC 4.2.1.51, 4.2.1.91). Catalysed by cyclohexadienyl dehydratase: pheC (N296_3598); chorismate mutase / prephenate dehydratase: pheA.
3) Phenylpyruvate <=> L-Phenylalanine. L-Phenylalanine + 2-Oxoglutarate <=> Phenylpyruvate + L-Glutamate (R00694, EC 2.6.1.1, 2.6.1.57, 2.6.1.9). Catalysed by aspartate aminotransferase: N296_898; histidinol-phosphate aminotransferase: N296_2603, hisC; aromatic-amino-acid transaminase: N296_3252.

## Reaction sequence 17
1) Chorismate <=> Prephenate. Reaction R01715 (N296_5363, pheA), as in step 1 of reaction sequence 16.
2) Prephenate <=> L-Arogenate. Oxaloacetate + L-Arogenate <=> L-Aspartate + Prephenate (R01731, EC 2.6.1.57). Catalysed by aromatic-amino-acid transaminase: N296_3252.
3) L-Arogenate <=> L-Tyrosine. L-Arogenate + NAD+ <=> L-Tyrosine + CO2 + NADH + H+ (R00732, EC 1.3.1.43). Catalysed by cyclohexadieny/prephenate dehydrogenase / 3-phosphoshikimate 1-carboxyvinyltransferase: aroA.

## Reaction sequence 18
1) L-Serine <=> O-Acetyl-L-serine. L-Serine + Acetyl-CoA <=> O-Acetyl-L-serine + CoA (R00586, EC 2.3.1.30). Catalysed by serine O-acetyltransferase: N296_2170, cysE (N296_3941).
2) O-Acetyl-L-serine + Hydrogen sulfide <=> L-Cysteine. O-Acetyl-L-serine + Hydrogen sulfide <=> L-Cysteine + Acetate (R00897, EC 2.5.1.47). Catalysed by cysteine synthase: N296_2169, cysK (N296_2791).

Name of this pathway: Biosynthesis of secondary metabolites - Pseudomonas aeruginosa PAO1-VE2
KEGG pathway paei01110
Class: Pathway map
